One subsystem of Aliivibrio_sp_A17_bc61_testmultiplegenomes (TheMEMOLab/SalmonMicrobialGenomeAtlas_SMGA), a genome-scale metabolic model of an organism or community that the file does not name: 10 reactions and 12 genes.

1. Alanine glyoxylate aminotransferase (irreversible), EC 2.6.1.44
   L-alanine + glyoxylate → Glycine + Pyruvate  (cytosol)
   Genes: Aliivibrio_sp._A17_bc61__testmultiplegenomes.RAST.CDS.2672

2. Alanine dehydrogenase (EC 1.4.1.1)
   L-alanine + Water + Nicotinamide adenine dinucleotide ⇌ proton + Nicotinamide adenine dinucleotide - reduced + Ammonium + Pyruvate  (cytosol)
   Genes: Aliivibrio_sp._A17_bc61__testmultiplegenomes.RAST.CDS.575

3. Alanine Racemase, EC 5.1.1.1
   L-alanine ⇌ D-alanine  (cytosol)
   Genes: Aliivibrio_sp._A17_bc61__testmultiplegenomes.RAST.CDS.2625

4. D-alanine--D-alanine ligase (EC 6.3.2.4)
   2 D-alanine + ATP → ADP + D-Alanyl-D-alanine + proton + hydrogenphosphate  (cytosol)
   Genes: Aliivibrio_sp._A17_bc61__testmultiplegenomes.RAST.CDS.3563

5. Argininosuccinate Lyase, EC 4.3.2.1
   N(omega)-(L-Arginino)succinate ⇌ L-arginine + Fumarate  (cytosol)
   Genes: Aliivibrio_sp._A17_bc61__testmultiplegenomes.RAST.CDS.2058

6. Argininosuccinate Synthase, EC 6.3.4.5
   L-aspartate + ATP + L-citrulline → AMP + N(omega)-(L-Arginino)succinate + proton + Diphosphate  (cytosol)
   Genes: Aliivibrio_sp._A17_bc61__testmultiplegenomes.RAST.CDS.2059

7. Asparagine Synthase (Glutamine-Hydrolysing), EC 6.3.5.4
   L-aspartate + ATP + L-glutamine + Water → AMP + L-asparagine + L-glutamate + proton + Diphosphate  (cytosol)
   Genes: Aliivibrio_sp._A17_bc61__testmultiplegenomes.RAST.CDS.455

8. L-Asparagine Amidohydrolase / Cyanoamino Acid Metabolism / Nitrogen Metabolism Ec:3.5.1.1 Ec:3.5.1.38
   L-asparagine + Water → L-aspartate + Ammonium  (cytosol)
   Genes: Aliivibrio_sp._A17_bc61__testmultiplegenomes.RAST.CDS.1398

9. L-aspartase, EC 4.3.1.1
   L-aspartate → Fumarate + Ammonium  (cytosol)
   Genes: Aliivibrio_sp._A17_bc61__testmultiplegenomes.RAST.CDS.2109

10. Aspartate Transaminase, EC 2.6.1.1
   2-Oxoglutarate + L-aspartate ⇌ L-glutamate + Oxaloacetate  (cytosol)
   Genes: Aliivibrio_sp._A17_bc61__testmultiplegenomes.RAST.CDS.3906 or (Aliivibrio_sp._A17_bc61__testmultiplegenomes.RAST.CDS.1221 or Aliivibrio_sp._A17_bc61__testmultiplegenomes.RAST.CDS.3183)

Subsystem: Alanine and aspartate metabolism